Organism: Brevundimonas diminuta 470-4
Category: Metabolite Pathway / Metabolic
Propagated by homology from SMP0000815

Summary:
The creation of L-proline in E. coli starts with L-glutamic acid being phosphorylated through an ATP driven glutamate 5-kinase resulting in a L-glutamic acid 5-phosphate. This compound is then reduced through an NADPH driven gamma glutamyl phosphate reductase resulting in the release of a phosphate, an NADP and a L-glutamic gamma-semialdehyde. L-glutamic gamma-semialdehyde is dehydrated spontaneously, resulting in a release of water,hydrogen ion and 1-Pyrroline-5-carboxylic acid. The latter compound is reduced by an NADPH driven pyrroline-5-carboxylate reductase which is then reduced to L-proline. L-proline works as a repressor of the pyrroline-5-carboxylate reductase enzyme and glutamate 5-kinase. Three genetic loci, proA, proB and proC control the biosynthesis of L-proline in E. coli.The pathway begins with a reaction that is catalyzed by γ-glutamyl kinase, which is encoded by proB. Next, NADPH-dependent reduction of γ-glutamyl phosphate to glutamate-5-semialdehyde, occurs through catalyzation by glutamate-5-semialdehyde dehydrogenase, encoded by proA. Following this, both enzymes join together in a multimeric bi-functional enzyme complex called γ-glutamyl kinase-GP-reductase multienzyme complex. This formation is thought to protect the highly labile glutamyl phosphate from the antagonistic nucleophilic and aqueous environment found in the cell. Finally, NADPH-dependent pyrroline-5-carboxylate reductase encoded by proC catalyzes the reduction of pyrroline 5-carboxylate into L-proline. Proline is metabolized in E. coli by returning to the form of L-glutamate, which is then degraded to α-ketoglutarate,which serves as an intermediary of the TCA cycle. Interestingly enough, L-glutamate, the obligate intermediate of the proline degradation pathway, is not able to serve as an outright source of carbon and energy for E. coli, because the rate at which glutamate transport supplies exogenous glutamate is not adequate. The process by which proline is turned into L-glutamate starts with L-proline interacting with ubiquinone through a bifunctional protein putA resulting in an ubiquinol, a hydrogen ion and a 1-pyrroline-5-carboxylic acid. The latter compound is then hydrated spontaneously resulting in a L-glutamic gamma-semialdehyde. This compound is then processed by interacting with water through an NAD driven bifunctional protein putA resulting in a hydrogen ion, NADH and L-glutamic acid.

Pathway: Proline Metabolism (SMP0385613)